Finegoldia magna ATCC 29328 (cgj-tang/MAMBO_MCMC_run): NAD Metabolism
Organism: Finegoldia magna ATCC 29328
4 reactions and 2 genes.
The model file names no subsystems; reactions are grouped by the subsystem or pathway that their identifiers have in BiGG, VMH, KEGG or MetaCyc, so a group may be only a fragment of its pathway.

reaction | equation | compartment | EC | gene rule | PMID
NADS2: NAD synthase (glutamine-hydrolysing) | ATP + Deamino-NAD+ + L-glutamine + H2O -> AMP + L-glutamate(1-) + H+ + NAD+ + Diphosphate | cytosol | 6.3.5.1 | - | -
NMNPH: NMN phosphatase | ADP + H+ + NMN -> ATP + N-Ribosylnicotinamide | cytosol | 3.1.3.2 | g.927.peg.1014 | -
PNP: purine-nucleoside phosphorylase | phosphate + N-Ribosylnicotinamide <-> H+ + Nicotinamide + alpha-D-Ribose 1-phosphate | cytosol | 3.4.2.1 | g.927.peg.1343 | -
NP1_r: nucleotide phosphatase | H+ + Nicotinate + alpha-D-Ribose 1-phosphate <-> Nicotinate D-ribonucleoside + phosphate | cytosol | 2.4.2.1 | g.927.peg.1343 | -